# Biosynthesis of nucleotide sugars - Helicobacter gastrofelis
KEGG pathway hga01250
Organism: Helicobacter gastrofelis (Prokaryotes > Bacteria > Campylobacterota > Helicobacter)
Derived from the reference map by orthology, which does not show that the pathway is active here.
Only part of this genome's gene assignments is listed here.
Class: Pathway map

## UDP-MurNAc biosynthesis, Fru-6P => UDP-MurNAc (module M00995, complete in this genome)
1) D-Fructose 6-phosphate => D-Glucosamine 6-phosphate. Reaction R00768.
2) D-Glucosamine 6-phosphate => alpha-D-Glucosamine 1-phosphate. alpha-D-Glucosamine 1-phosphate <=> D-Glucosamine 6-phosphate (R02060, EC 5.4.2.10). Catalysed by phosphoglucosamine mutase: glmM (NHP190012_13460).
3) alpha-D-Glucosamine 1-phosphate => N-Acetyl-alpha-D-glucosamine 1-phosphate. Acetyl-CoA + alpha-D-Glucosamine 1-phosphate <=> CoA + N-Acetyl-alpha-D-glucosamine 1-phosphate (R05332, EC 2.3.1.157). Catalysed by bifunctional UDP-N-acetylglucosamine pyrophosphorylase / glucosamine-1-phosphate N-acetyltransferase: glmU (NHP190012_12940).
4) N-Acetyl-alpha-D-glucosamine 1-phosphate => UDP-N-acetyl-alpha-D-glucosamine. UTP + N-Acetyl-alpha-D-glucosamine 1-phosphate <=> Diphosphate + UDP-N-acetyl-alpha-D-glucosamine (R00416, EC 2.7.7.23). Catalysed by bifunctional UDP-N-acetylglucosamine pyrophosphorylase / glucosamine-1-phosphate N-acetyltransferase: glmU.
5) UDP-N-acetyl-alpha-D-glucosamine => UDP-N-acetyl-3-(1-carboxyvinyl)-D-glucosamine. Phosphoenolpyruvate + UDP-N-acetyl-alpha-D-glucosamine <=> UDP-N-acetyl-3-(1-carboxyvinyl)-D-glucosamine + Orthophosphate (R00660, EC 2.5.1.7). Catalysed by UDP-N-acetylglucosamine 1-carboxyvinyltransferase: NHP190012_13100.
6) UDP-N-acetyl-3-(1-carboxyvinyl)-D-glucosamine => UDP-N-acetylmuramate. UDP-N-acetylmuramate + NAD+ <=> UDP-N-acetyl-3-(1-carboxyvinyl)-D-glucosamine + NADH + H+ (R03191, EC 1.3.1.98). Catalysed by UDP-N-acetylmuramate dehydrogenase: murB (NHP190012_06050). Alternatively: UDP-N-acetylmuramate + NADP+ <=> UDP-N-acetyl-3-(1-carboxyvinyl)-D-glucosamine + NADPH + H+ (R03192, EC 1.3.1.98). Catalysed by UDP-N-acetylmuramate dehydrogenase: murB.

## ADP-LDmanHep biosynthesis, sedoheptulose-7P => ADP-LDmanHep (module M00064, complete in this genome)
1) Sedoheptulose 7-phosphate <=> D-glycero-beta-D-manno-Heptose 7-phosphate (R05645, EC 5.3.1.28). Catalysed by D-sedoheptulose 7-phosphate isomerase: gmhA (NHP190012_12980).
2) D-glycero-beta-D-manno-Heptose 7-phosphate => D-glycero-beta-D-manno-Heptose 1,7-bisphosphate. ATP + D-glycero-beta-D-manno-Heptose 7-phosphate <=> ADP + D-glycero-beta-D-manno-Heptose 1,7-bisphosphate (R05646, EC 2.7.1.167). Catalysed by D-beta-D-heptose 7-phosphate kinase / D-beta-D-heptose 1-phosphate adenosyltransferase: hldE (NHP190012_12990).
3) D-glycero-beta-D-manno-Heptose 1,7-bisphosphate => D-glycero-beta-D-manno-Heptose 1-phosphate. D-glycero-beta-D-manno-Heptose 1,7-bisphosphate + H2O <=> D-glycero-beta-D-manno-Heptose 1-phosphate + Orthophosphate (R05647, EC 3.1.3.82). Catalysed by D-glycero-D-manno-heptose 1,7-bisphosphate phosphatase: gmhB (NHP190012_13010).
4) D-glycero-beta-D-manno-Heptose 1-phosphate => ADP-D-glycero-beta-D-manno-heptose. ATP + D-glycero-beta-D-manno-Heptose 1-phosphate <=> Diphosphate + ADP-D-glycero-beta-D-manno-heptose (R05644, EC 2.7.7.70). Catalysed by D-beta-D-heptose 7-phosphate kinase / D-beta-D-heptose 1-phosphate adenosyltransferase: hldE.
5) ADP-D-glycero-beta-D-manno-heptose <=> ADP-L-glycero-beta-D-manno-heptose (R05176, EC 5.1.3.20). Catalysed by ADP-L-glycero-D-manno-heptose 6-epimerase: rfaD (NHP190012_13000).

## UDP-Glc biosynthesis, Glc => UDP-Glc (module M00549, complete in this genome)
1) alpha-D-Glucose => alpha-D-Glucose 6-phosphate. ATP + alpha-D-Glucose <=> ADP + alpha-D-Glucose 6-phosphate (R01786, EC 2.7.1.2). Catalysed by glucokinase: glk (NHP190012_11720).
2) alpha-D-Glucose 6-phosphate => D-Glucose 1-phosphate. D-Glucose 1-phosphate <=> alpha-D-Glucose 6-phosphate (R00959, EC 5.4.2.2). Catalysed by phosphomannomutase / phosphoglucomutase: algC (NHP190012_03490).
3) D-Glucose 1-phosphate => UDP-glucose. UTP + D-Glucose 1-phosphate <=> Diphosphate + UDP-glucose (R00289, EC 2.7.7.9). Catalysed by UTP--glucose-1-phosphate uridylyltransferase: galU (NHP190012_13130).

## CMP-Pse5Ac7Ac biosynthesis, UDP-GlcNAc => CMP-Pse5Ac7Ac (module M01007, partly present)
1) UDP-N-acetyl-alpha-D-glucosamine => UDP-2-acetamido-2,6-dideoxy-beta-L-arabino-hexos-4-ulose. UDP-N-acetyl-alpha-D-glucosamine <=> UDP-2-acetamido-2,6-dideoxy-beta-L-arabino-hexos-4-ulose + H2O (R09697, EC 4.2.1.115). Catalysed by UDP-N-acetylglucosamine 4,6-dehydratase: pseB (NHP190012_11460).
2) UDP-2-acetamido-2,6-dideoxy-beta-L-arabino-hexos-4-ulose => UDP-4-amino-4,6-dideoxy-N-acetyl-beta-L-altrosamine. UDP-4-amino-4,6-dideoxy-N-acetyl-beta-L-altrosamine + 2-Oxoglutarate <=> UDP-2-acetamido-2,6-dideoxy-beta-L-arabino-hexos-4-ulose + L-Glutamate (R09825, EC 2.6.1.92). Catalysed by UDP-4-amino-4,6-dideoxy-L-N-acetyl-beta-L-altrosamine transaminase: pseC (NHP190012_13300).
3) UDP-4-amino-4,6-dideoxy-N-acetyl-beta-L-altrosamine => UDP-2,4-bis(acetamido)-2,4,6-trideoxy-beta-L-altropyranose. UDP-4-amino-4,6-dideoxy-N-acetyl-beta-L-altrosamine + Acetyl-CoA <=> UDP-2,4-bis(acetamido)-2,4,6-trideoxy-beta-L-altropyranose + CoA (R09842, EC 2.3.1.202). Catalysed by UDP-4-amino-4,6-dideoxy-N-acetyl-beta-L-altrosamine N-acetyltransferase: pseH (NHP190012_07650).
4) UDP-2,4-bis(acetamido)-2,4,6-trideoxy-beta-L-altropyranose => 2,4-Bis(acetamido)-2,4,6-trideoxy-beta-L-altropyranose. Reaction R09834.
5) 2,4-Bis(acetamido)-2,4,6-trideoxy-beta-L-altropyranose => Pseudaminic acid. 2,4-Bis(acetamido)-2,4,6-trideoxy-beta-L-altropyranose + Phosphoenolpyruvate + H2O <=> Pseudaminic acid + Orthophosphate (R09841, EC 2.5.1.97). Catalysed by pseudaminic acid synthase: neuB (NHP190012_07660).
6) Pseudaminic acid => CMP-pseudaminic acid. Reaction R09843.

## CMP-KDO biosynthesis, ribulose-5P => CMP-KDO (module M00063, partly present)
1) D-Ribulose 5-phosphate => D-Arabinose 5-phosphate. D-Arabinose 5-phosphate <=> D-Ribulose 5-phosphate (R01530, EC 5.3.1.13). Catalysed by arabinose-5-phosphate isomerase: kpsF (NHP190012_00650).
2) D-Arabinose 5-phosphate => 3-Deoxy-D-manno-octulosonate 8-phosphate. 3-Deoxy-D-manno-octulosonate 8-phosphate + Orthophosphate <=> Phosphoenolpyruvate + D-Arabinose 5-phosphate + H2O (R03254, EC 2.5.1.55). Catalysed by 2-dehydro-3-deoxyphosphooctonate aldolase (KDO 8-P synthase): kdsA (NHP190012_04800).
3) 3-Deoxy-D-manno-octulosonate 8-phosphate => 3-Deoxy-D-manno-octulosonate. Reaction R03350.
4) 3-Deoxy-D-manno-octulosonate => CMP-3-deoxy-D-manno-octulosonate. CTP + 3-Deoxy-D-manno-octulosonate <=> Diphosphate + CMP-3-deoxy-D-manno-octulosonate (R03351, EC 2.7.7.38). Catalysed by 3-deoxy-manno-octulosonate cytidylyltransferase (CMP-KDO synthetase): kdsB (NHP190012_08920).

## GDP-DDmanHep biosynthesis, sedoheptulose-7P => GDP-DDmanHep (module M01028, partly present)
1) Sedoheptulose 7-phosphate <=> D-glycero-alpha-D-manno-Heptose 7-phosphate (R09769, EC 5.3.1.28). Catalysed by D-sedoheptulose 7-phosphate isomerase: gmhA.
2) D-glycero-alpha-D-manno-Heptose 7-phosphate => D-glycero-alpha-D-manno-Heptose 1,7-bisphosphate. Reaction R09770.
3) D-glycero-alpha-D-manno-Heptose 1,7-bisphosphate => D-glycero-alpha-D-manno-Heptose 1-phosphate. D-glycero-alpha-D-manno-Heptose 1,7-bisphosphate + H2O <=> D-glycero-alpha-D-manno-Heptose 1-phosphate + Orthophosphate (R09771, EC 3.1.3.83). Catalysed by D-glycero-D-manno-heptose 1,7-bisphosphate phosphatase: gmhB.
4) D-glycero-alpha-D-manno-Heptose 1-phosphate => GDP-D-glycero-alpha-D-manno-heptose. Reaction R09772.

## GDP-Man biosynthesis, Man => GDP-Man (module M01015, partly present)
1) D-Mannose => D-Mannose 6-phosphate. Reaction R01326.
2) D-Mannose 6-phosphate <=> D-Mannose 1-phosphate (R01818, EC 5.4.2.8). Catalysed by phosphomannomutase / phosphoglucomutase: algC.
3) D-Mannose 1-phosphate => GDP-mannose. GTP + D-Mannose 1-phosphate <=> Diphosphate + GDP-mannose (R00885, EC 2.7.7.13). Catalysed by mannose-1-phosphate guanylyltransferase: manC (NHP190012_09650).

## Further reactions
* alpha-D-Glucose 6-phosphate <=> D-Fructose 6-phosphate (R13199, EC 5.3.1.9). Catalysed by glucose-6-phosphate isomerase: pgi (NHP190012_11730).

## Modules complete in this genome
* ADP-LDmanHep biosynthesis, sedoheptulose-7P => ADP-LDmanHep (M00064)
* UDP-Glc biosynthesis, Glc => UDP-Glc (M00549)
* UDP-GlcNAc biosynthesis, prokaryotes, Fru-6P => UDP-GlcNAc (M00909)
* UDP-MurNAc biosynthesis, Fru-6P => UDP-MurNAc (M00995)
